One subsystem of SRR9220016.asm1 (Gibbons-Lab/2021_microbiome_course_data), a genome-scale metabolic model of an organism or community that the file does not name: 8 reactions and 16 genes.
The model file names no subsystems; reactions are grouped by the subsystem or pathway that their identifiers have in BiGG, VMH, KEGG or MetaCyc, so a group may be only a fragment of its pathway.

1. CHOLD3
   Choline + NADP+ => Betaine aldehyde + H+ + NADPH  (cytosol)
   Genes: k141_72_103 or k141_74_73

2. BEF
   Betaine aldehyde + FAD + H2O => FADH2 + Glycine betaine + H+  (cytosol)
   Genes: k141_93_28

3. Betaine-aldehyde dehydrogenase, EC 1.2.1.8
   Betaine aldehyde + H2O + NAD+ => Glycine betaine + 2 H+ + NADH  (cytosol)
   Genes: k141_40_224 or k141_45_22 or k141_93_29
   Rhea 15305, 15306; KEGG R02565; MetaNetX MNXR96237

4. DABAAT, EC 2.6.1.76
   L-2,4-Diaminobutanoate + 2-Oxoglutarate + H+ => L-Aspartate 4-semialdehyde + L-Glutamate  (cytosol)
   Genes: k141_51_54
   Rhea 11160, 11161; KEGG R06977; MetaNetX MNXR97074

5. Glycine-cleavage complex, EC 1.4.4.2
   Glycine + H+ + Lipoylprotein S2X => S Aminomethyldihydrolipoylprotein CH6NS2X + CO2  (cytosol)
   Genes: k141_51_253 or (k141_51_251 and k141_51_253) or (k141_51_252 and k141_51_253) or (k141_51_252 and k141_51_253 and k141_90_288)
   KEGG R03425; MetaNetX MNXR100067

6. 2-Oxobutanoate dehydrogenase, cytosolic
   2-Oxobutanoate + CoA + NAD+ => CO2 + NADH + Propanoyl-CoA  (cytosol)
   Genes: (k141_90_287 and k141_90_288) or (k141_90_287 and k141_93_22)
   Rhea 33223, 33224; MetaNetX MNXR102133

7. Serine racemase, EC 5.1.1.10, 5.1.1.18
   L-Serine <=> D-Serine  (cytosol)
   Genes: k141_113_153 or k141_68_3
   Rhea 10980, 10981; KEGG R00589; MetaNetX MNXR104348

8. L-serine ammonia-lyase, EC 4.3.1.15, 4.3.1.17, 4.3.1.19
   L-Serine => H+ + Ammonia + Pyruvate  (cytosol)
   Genes: k141_75_25
   Rhea 19169, 19170; KEGG R00220, R00223; MetaNetX MNXR104339

Subsystem: Glycine, serine and threonine metabolism